streptomycin biosynthesis in an organism or community that the file does not name
Subsystem of MGYG000318321.gff (ParkinsonLab/ChickenGIT_modeling), a genome-scale metabolic model of an organism or community that the file does not name. It holds 5 reactions and 1 gene.

reaction | equation | compartment | EC | gene rule | PMID
alpha-D-Glucose 1-phosphate 1,6-phosphomutase | Glucose-1-phosphate ⇌ D-glucose-6-phosphate | cytosol | 5.4.2.2, 2.7.5.1 | MGYG000318321_4_19419_20987 | -
D-Ribose 1,5-phosphomutase | Ribose 1-phosphate ⇌ ribose-5-phosphate | cytosol | 5.4.2.2, 2.7.5.1 | MGYG000318321_4_19419_20987 | -
alpha-D-Hexose 1-phosphate 1,6-phosphomutase | alpha-D-Hexose 1-phosphate ⇌ alpha-D-Hexose 6-phosphate | cytosol | 5.4.2.2, 2.7.5.1 | MGYG000318321_4_19419_20987 | -
alpha-D-glucose 1,6-phosphomutase | Glucose-1-phosphate ⇌ beta-D-Glucose 6-phosphate | cytosol | 5.4.2.2, 2.7.5.1 | MGYG000318321_4_19419_20987 | -
D-Ribose 1,5-phosphomutase | Ribose 1-phosphate ⇌ alpha-D-Ribose 5-phosphate | cytosol | 5.4.2.2, 2.7.5.1 | MGYG000318321_4_19419_20987 | -